Purine synthesis in Bacteroides thetaiotaomicron dnLKV9
Subsystem of AGORA2 Bacteroides thetaiotaomicron dnLKV9, a genome-scale metabolic model of Bacteroides thetaiotaomicron dnLKV9, version 2.01. It holds 12 reactions and 15 genes.

reaction | equation | compartment | EC | gene rule | PMID
ADSL1r: adenylsuccinate lyase | N6-(1,2-Dicarboxyethyl)-AMP <=> AMP + Fumarate | cytosol | 4.3.2.2 | (C799_RS04465 or purB [WP_008760796.1]) or (C799_RS04465 or purB [WP_008760796.1]) | -
ADSL2r: adenylosuccinate lyase | (S)-2-[5-Amino-1-(5-phospho-D-ribosyl)imidazole-4-carboxamido]succinate <=> 5-Amino-1-(5-Phospho-D-ribosyl)imidazole-4-carboxamide + Fumarate | cytosol | 4.3.2.2 | (purB [WP_008760796.1] or C799_RS04465) or (purB [WP_008760796.1] or C799_RS04465) | -
AICART: Phosphoribosylaminoimidazolecarboxamide Formyltransferase | 10-Formyltetrahydrofolate + 5-Amino-1-(5-Phospho-D-ribosyl)imidazole-4-carboxamide <=> 5-Formamido-1-(5-phospho-D-ribosyl)imidazole-4-carboxamide + 5,6,7,8-Tetrahydrofolate | cytosol | 2.1.2.3 | 1235785.3.4766_12.peg or 1235785.3.692_12.peg | -
IMPC: IMP Cyclohydrolase | H2O + IMP <=> 5-Formamido-1-(5-phospho-D-ribosyl)imidazole-4-carboxamide | cytosol | 2.1.2.3, 3.5.4.10 | 1235785.3.4766_12.peg | -
GLUPRT: Glutamine Phosphoribosyldiphosphate Amidotransferase | L-glutamine + H2O + 5-Phospho-alpha-D-ribose 1-diphosphate => L-glutamate + Diphosphate + 5-Phospho-beta-D-ribosylamine | cytosol | 2.4.2.14 | 1235785.3.2131.peg or 1235785.3.729.peg | -
PRAGS: phosphoribosylglycinamide synthetase | ATP + Glycine + 5-Phospho-beta-D-ribosylamine => ADP + N1-(5-Phospho-D-ribosyl)glycinamide + H+ + phosphate | cytosol | 6.3.4.13 | 1235785.3.3658.peg | -
GARFTi: phosphoribosylglycinamide formyltransferase, irreversible | 10-Formyltetrahydrofolate + N1-(5-Phospho-D-ribosyl)glycinamide => N2-Formyl-N1-(5-phospho-D-ribosyl)glycinamide + H+ + 5,6,7,8-Tetrahydrofolate | cytosol | 2.1.2.2 | 1235785.3.3315_3.peg or 1235785.3.3788_3.peg | -
PRFGS: Phosphoribosylformylglycinamidine Synthase | ATP + N2-Formyl-N1-(5-phospho-D-ribosyl)glycinamide + L-glutamine + H2O => ADP + 2-(Formamido)-N1-(5-phospho-D-ribosyl)acetamidine + L-glutamate + H+ + phosphate | cytosol | 6.3.5.3 | 1235785.3.128_5_6.peg or 1235785.3.128_5_6.peg | -
PRAIS: phosphoribosylaminoimidazole synthase | ATP + 2-(Formamido)-N1-(5-phospho-D-ribosyl)acetamidine => ADP + 5-amino-1-(5-phospho-D-ribosyl)imidazole + 2 H+ + phosphate | cytosol | 6.3.3.1 | 1235785.3.2582_8.peg | -
AIRC4: Phosphoribosylaminoimidazole carboxylase | 5-amino-1-(5-phospho-D-ribosyl)imidazole + ATP + Bicarbonate => 5-amino-1-(5-phospho-D-ribosyl)imidazole-4-carboxylate + ADP + H+ + phosphate | cytosol | 4.1.1.21 | 1235785.3.4831_22.peg | -
PRASCSi: phosphoribosylaminoimidazolesuccinocarboxamide synthase | 5-amino-1-(5-phospho-D-ribosyl)imidazole-4-carboxylate + L-aspartate + ATP => (S)-2-[5-Amino-1-(5-phospho-D-ribosyl)imidazole-4-carboxamido]succinate + ADP + H+ + phosphate | cytosol | 6.3.2.6 | 1235785.3.2576_10.peg | -
GART: GAR transformylase-T | ATP + Formate + N1-(5-Phospho-D-ribosyl)glycinamide => ADP + N2-Formyl-N1-(5-phospho-D-ribosyl)glycinamide + H+ + phosphate | cytosol | 2.1.2.- | purT [WP_008765582.1] or C799_RS18640 | -